# Carbon metabolism - Lactobacillus amylolyticus
KEGG pathway lamy01200
Organism: Lactobacillus amylolyticus (Prokaryotes > Bacteria > Bacilli > Lactobacillus)
Projected from a reference pathway through KEGG orthologs, so not all of it need apply to this organism.
Class: Pathway map

Carbon metabolism is the most basic aspect of life. This map presents an overall view of central carbon metabolism, where the number of carbons is shown for each compound denoted by a circle, excluding a cofactor (CoA, CoM, THF, or THMPT) that is replaced by an asterisk. The map contains carbon utilization pathways of glycolysis (map00010), pentose phosphate pathway (map00030), and citrate cycle (map00020), and six known carbon fixation pathways (map00710 and map00720) as well as some pathways of methane metabolism (map00680). The six carbon fixation pathways are: (1) reductive pentose phosphate cycle (Calvin cycle) in plants and cyanobacteria that perform oxygenic photosynthesis, (2) reductive citrate cycle in photosynthetic green sulfur bacteria and some chemolithoautotrophs, (3) 3-hydroxypropionate bi-cycle in photosynthetic green nonsulfur bacteria, two variants of 4-hydroxybutyrate pathways in Crenarchaeota called (4) hydroxypropionate-hydroxybutyrate cycle and (5) dicarboxylate-hydroxybutyrate cycle, and (6) reductive acetyl-CoA pathway in methanogenic bacteria.

## Glycolysis, core module involving three-carbon compounds (module M00002, complete in this genome)
1. Glycerone phosphate <=> D-Glyceraldehyde 3-phosphate. D-Glyceraldehyde 3-phosphate <=> Glycerone phosphate (R01015, EC 5.3.1.1). Catalysed by triosephosphate isomerase (TIM): B1745_04630.
2. D-Glyceraldehyde 3-phosphate <=> 3-Phospho-D-glyceroyl phosphate. D-Glyceraldehyde 3-phosphate + Orthophosphate + NAD+ <=> 3-Phospho-D-glyceroyl phosphate + NADH + H+ (R01061, EC 1.2.1.12). Catalysed by glyceraldehyde 3-phosphate dehydrogenase (phosphorylating): B1745_04640.
3. 3-Phospho-D-glyceroyl phosphate <=> 3-Phospho-D-glycerate. ATP + 3-Phospho-D-glycerate <=> ADP + 3-Phospho-D-glyceroyl phosphate (R01512, EC 2.7.2.3). Catalysed by phosphoglycerate kinase: B1745_04635.
4. 3-Phospho-D-glycerate <=> 2-Phospho-D-glycerate. 2-Phospho-D-glycerate <=> 3-Phospho-D-glycerate (R01518, EC 5.4.2.11). Catalysed by 2,3-bisphosphoglycerate-dependent phosphoglycerate mutase: gpmA (B1745_00860), B1745_01505.
5. 2-Phospho-D-glycerate <=> Phosphoenolpyruvate. 2-Phospho-D-glycerate <=> Phosphoenolpyruvate + H2O (R00658, EC 4.2.1.11). Catalysed by enolase 1/2/3: B1745_03080, B1745_07230.
6. Phosphoenolpyruvate => Pyruvate. ATP + Pyruvate <=> ADP + Phosphoenolpyruvate (R00200, EC 2.7.1.40). Catalysed by pyruvate kinase: B1745_03750.

## Pentose phosphate pathway, oxidative phase, glucose-6P => ribulose-5P (module M00006, complete in this genome)
1. beta-D-Glucose 6-phosphate => D-Glucono-1,5-lactone 6-phosphate. beta-D-Glucose 6-phosphate + NADP+ <=> D-Glucono-1,5-lactone 6-phosphate + NADPH + H+ (R02736, EC 1.1.1.363, 1.1.1.49). Catalysed by glucose-6-phosphate 1-dehydrogenase: B1745_01805. Alternatively: beta-D-Glucose 6-phosphate + NAD+ <=> D-Glucono-1,5-lactone 6-phosphate + NADH + H+ (R10907, EC 1.1.1.363). Catalysed by glucose-6-phosphate 1-dehydrogenase: B1745_01805.
2. D-Glucono-1,5-lactone 6-phosphate => 6-Phospho-D-gluconate. D-Glucono-1,5-lactone 6-phosphate + H2O <=> 6-Phospho-D-gluconate (R02035, EC 3.1.1.31). Catalysed by 6-phosphogluconolactonase: B1745_04860.
3. 6-Phospho-D-gluconate => D-Ribulose 5-phosphate. 6-Phospho-D-gluconate + NADP+ <=> D-Ribulose 5-phosphate + CO2 + NADPH + H+ (R01528, EC 1.1.1.44). Catalysed by 6-phosphogluconate dehydrogenase: B1745_07240. Alternatively: 6-Phospho-D-gluconate + NAD+ <=> D-Ribulose 5-phosphate + CO2 + NADH + H+ (R10221, EC 1.1.1.343). Catalysed by 6-phosphogluconate dehydrogenase: B1745_07240.

## Phosphate acetyltransferase-acetate kinase pathway, acetyl-CoA => acetate (module M00579, complete in this genome)
1. Acetyl-CoA <=> Acetyl phosphate. Acetyl-CoA + Orthophosphate <=> CoA + Acetyl phosphate (R00230, EC 2.3.1.8). Catalysed by phosphate acetyltransferase: B1745_04605.
2. Acetyl phosphate <=> Acetate. ATP + Acetate <=> ADP + Acetyl phosphate (R00315, EC 2.7.2.1). Catalysed by acetate kinase: B1745_04420, B1745_07330.

## Glycolysis (Embden-Meyerhof pathway), glucose => pyruvate (module M00001, partly present)
1. alpha-D-Glucose => alpha-D-Glucose 6-phosphate. Reaction R01786 or R02189 or R09085. No gene is listed for this step.
2. alpha-D-Glucose 6-phosphate <=> D-Fructose 6-phosphate (R13199, EC 5.3.1.9). Catalysed by glucose-6-phosphate isomerase: pgi (B1745_04325).
3. D-Fructose 6-phosphate => D-Fructose 1,6-bisphosphate. ATP + D-Fructose 6-phosphate <=> ADP + D-Fructose 1,6-bisphosphate (R00756, EC 2.7.1.11). Catalysed by 6-phosphofructokinase 1: B1745_03755.
4. D-Fructose 1,6-bisphosphate <=> Glycerone phosphate + D-Glyceraldehyde 3-phosphate (R01068, EC 4.1.2.13). Catalysed by fructose-bisphosphate aldolase, class II: B1745_02065.
5. Glycerone phosphate <=> D-Glyceraldehyde 3-phosphate. Reaction R01015 (B1745_04630), as in step 1 of module M00002.
6. D-Glyceraldehyde 3-phosphate <=> 3-Phospho-D-glyceroyl phosphate. Reaction R01061 (B1745_04640), as in step 2 of module M00002.
7. 3-Phospho-D-glyceroyl phosphate <=> 3-Phospho-D-glycerate. Reaction R01512 (B1745_04635), as in step 3 of module M00002.
8. 3-Phospho-D-glycerate <=> 2-Phospho-D-glycerate. Reaction R01518 (gpmA, B1745_01505), as in step 4 of module M00002.
9. 2-Phospho-D-glycerate <=> Phosphoenolpyruvate. Reaction R00658 (B1745_03080, B1745_07230), as in step 5 of module M00002.
10. Phosphoenolpyruvate => Pyruvate. Reaction R00200 (B1745_03750), as in step 6 of module M00002.

## Pentose phosphate pathway (Pentose phosphate cycle) (module M00004, partly present)
1. beta-D-Glucose 6-phosphate => D-Glucono-1,5-lactone 6-phosphate. Reaction R02736 (B1745_01805), as in step 1 of module M00006. Alternatively: Reaction R10907 (B1745_01805), as in step 1 of module M00006.
2. D-Glucono-1,5-lactone 6-phosphate => 6-Phospho-D-gluconate. Reaction R02035 (B1745_04860), as in step 2 of module M00006.
3. 6-Phospho-D-gluconate => D-Ribulose 5-phosphate. Reaction R01528 (B1745_07240), as in step 3 of module M00006. Alternatively: Reaction R10221 (B1745_07240), as in step 3 of module M00006.
4. D-Ribulose 5-phosphate <=> D-Xylulose 5-phosphate (R01529, EC 5.1.3.1). Catalysed by ribulose-phosphate 3-epimerase: B1745_02695, B1745_06310.
5. From the product of step 3: D-Ribulose 5-phosphate <=> D-Ribose 5-phosphate. D-Ribose 5-phosphate <=> D-Ribulose 5-phosphate (R01056, EC 5.3.1.6). Catalysed by ribose 5-phosphate isomerase A: B1745_05160; ribose 5-phosphate isomerase B: B1745_06305.
6. D-Ribose 5-phosphate + D-Xylulose 5-phosphate <=> Sedoheptulose 7-phosphate + D-Glyceraldehyde 3-phosphate. Reaction R01641. No gene is listed for this step.
7. Sedoheptulose 7-phosphate + D-Glyceraldehyde 3-phosphate <=> D-Erythrose 4-phosphate + D-Fructose 6-phosphate. Reaction R08575. No gene is listed for this step.
8. D-Erythrose 4-phosphate + D-Xylulose 5-phosphate <=> D-Fructose 6-phosphate + D-Glyceraldehyde 3-phosphate. Reaction R01067. No gene is listed for this step.
9. D-Fructose 6-phosphate <=> alpha-D-Glucose 6-phosphate. Reaction R13199 (pgi), as in step 2 of module M00001.
10. alpha-D-Glucose 6-phosphate <=> beta-D-Glucose 6-phosphate (R02739, EC 5.3.1.9). Catalysed by glucose-6-phosphate isomerase: pgi.

## Further reactions
- Acetyl-CoA => Malonyl-CoA. ATP + Acetyl-CoA + HCO3- <=> ADP + Orthophosphate + Malonyl-CoA (R00742, EC 6.4.1.2). Catalysed by acetyl-CoA carboxylase, biotin carboxylase subunit: B1745_07805; acetyl-CoA carboxylase carboxyl transferase subunit alpha: B1745_07795; acetyl-CoA carboxylase carboxyl transferase subunit beta: B1745_07800; acetyl-CoA carboxylase biotin carboxyl carrier protein: B1745_07815.
- Fumarate <=> (S)-Malate. (S)-Malate <=> Fumarate + H2O (R01082, EC 4.2.1.2). Catalysed by fumarate hydratase, class II: B1745_03140.
- Acetoacetyl-CoA <=> Acetyl-CoA. 2 Acetyl-CoA <=> CoA + Acetoacetyl-CoA (R00238, EC 2.3.1.9). Catalysed by acetyl-CoA C-acetyltransferase: B1745_05025.
- D-Erythrose 4-phosphate + Glycerone phosphate => Sedoheptulose 1,7-bisphosphate. Sedoheptulose 1,7-bisphosphate <=> Glycerone phosphate + D-Erythrose 4-phosphate (R01829, EC 4.1.2.13). Catalysed by fructose-bisphosphate aldolase, class II: B1745_02065.
- Formate + Tetrahydrofolate => 10-Formyltetrahydrofolate. Tetrahydrofolate + Formate + ATP <=> ADP + Orthophosphate + 10-Formyltetrahydrofolate (R00943, EC 6.3.4.3). Catalysed by formate--tetrahydrofolate ligase: B1745_03515.
- 10-Formyltetrahydrofolate => 5,10-Methenyltetrahydrofolate. 5,10-Methenyltetrahydrofolate + H2O <=> 10-Formyltetrahydrofolate + H+ (R01655, EC 3.5.4.9). Catalysed by methylenetetrahydrofolate dehydrogenase (NADP+) / methenyltetrahydrofolate cyclohydrolase: B1745_02620.
- 5,10-Methenyltetrahydrofolate => 5,10-Methylenetetrahydrofolate. 5,10-Methylenetetrahydrofolate + NADP+ <=> 5,10-Methenyltetrahydrofolate + NADPH (R01220, EC 1.5.1.5). Catalysed by methylenetetrahydrofolate dehydrogenase (NADP+) / methenyltetrahydrofolate cyclohydrolase: B1745_02620.
- Oxaloacetate => Phosphoenolpyruvate. ATP + Oxaloacetate <=> ADP + Phosphoenolpyruvate + CO2 (R00341, EC 4.1.1.49). Catalysed by phosphoenolpyruvate carboxykinase (ATP): B1745_05680.
- D-Ribose 5-phosphate <=> 5-Phospho-alpha-D-ribose 1-diphosphate. ATP + D-Ribose 5-phosphate <=> AMP + 5-Phospho-alpha-D-ribose 1-diphosphate (R01049, EC 2.7.6.1). Catalysed by ribose-phosphate pyrophosphokinase: B1745_00665, B1745_01080.
- alpha-D-Glucose 6-phosphate <=> beta-D-Fructose 6-phosphate (R02740, EC 5.3.1.9). Catalysed by glucose-6-phosphate isomerase: pgi.
- D-Gluconic acid => 6-Phospho-D-gluconate. ATP + D-Gluconic acid <=> ADP + 6-Phospho-D-gluconate (R01737, EC 2.7.1.12). Catalysed by gluconokinase: B1745_01565.

## Modules complete in this genome
- Glycolysis, core module involving three-carbon compounds (M00002)
- PRPP biosynthesis, ribose-5P => PRPP (M00005)
- Pentose phosphate pathway, oxidative phase, glucose-6P => ribulose-5P (M00006)
- Phosphate acetyltransferase-acetate kinase pathway, acetyl-CoA => acetate (M00579)
